One subsystem of KBase model GCF_000812665.2, a genome-scale metabolic model of Falsihalocynthiibacter arcticus: 10 reactions.
The model file names no subsystems; reactions are grouped by the subsystem or pathway that their identifiers have in BiGG, VMH, KEGG or MetaCyc, so a group may be only a fragment of its pathway.

1. LPS heptose kinase I (LPS core synthesis)
   ATP + heptosyl-heptosyl-kdo2-lipidA => ADP + 4 H+ + phospho-heptosyl-heptosyl-kdo2-lipidA  (cytosol)

2. heptosyltransferase III (LPS core synthesis)
   ADP-L-glycero-D-manno-heptose + phospho-heptosyl-heptosyl-kdo2-lipidA => ADP + heptosyl-phospho-heptosyl-heptosyl-kdo2-lipidA  (cytosol)

3. LPS heptose kinase II (LPS core synthesis)
   ATP + heptosyl-phospho-heptosyl-heptosyl-kdo2-lipidA => ADP + H+ + phospho-heptosyl-phospho-heptosyl-heptosyl-kdo2-lipidA  (cytosol)

4. 3-deoxy-D-manno-octulosonic acid transferase III (LPS core biosynthesis)
   CMP-KDO + phospho-heptosyl-phospho-heptosyl-heptosyl-kdo2-lipidA => CMP + H+ + kdo-phospho-heptosyl-phospho-heptosyl-heptosyl-kdo2-lipidA  (cytosol)

5. rhamnosyltransferase I (LPS core biosynthesis)
   4 H+ + dTDP-rhamnose + kdo-phospho-heptosyl-phospho-heptosyl-heptosyl-kdo2-lipidA => dTDP + inner core oligosaccharide lipid A  (cytosol)

6. glucosyltransferase I (LPS core synthesis)
   UDP-glucose + inner core oligosaccharide lipid A => UDP + 4 H+ + glucosyl-inner core oligosaccharide lipid A  (cytosol)

7. galactosyltransferase I (LPS core synthesis)
   UDP-glucose + glucosyl-inner core oligosaccharide lipid A => UDP + galactosyl-glucosyl-inner core oligosaccharide lipid A  (cytosol)

8. glucosyltransferase II (LPS core synthesis)
   UDP-glucose + galactosyl-glucosyl-inner core oligosaccharide lipid A => UDP + glucosyl-galactosyl-glucosyl-inner core oligosaccharide lipid A  (cytosol)

9. glucosyltransferase III (LPS core synthesis)
   UDP-glucose + glucosyl-galactosyl-glucosyl-inner core oligosaccharide lipid A => UDP + glucosyl-glucosyl-galactosyl-glucosyl-inner core oligosaccharide lipid A  (cytosol)

10. heptosyltransferase IV (LPS core synthesis)
   ADP-L-glycero-D-manno-heptose + glucosyl-glucosyl-galactosyl-glucosyl-inner core oligosaccharide lipid A => ADP + core oligosaccharide lipid A  (cytosol)

Subsystem: Lipopolysaccharide Biosynthesis / Recycling